One subsystem of 119857.297 (emmamglass/PATHGENN), a genome-scale metabolic model of Francisella tularensis subsp. holarctica: 12 reactions and 14 genes.
The model file names no subsystems; reactions are grouped by the subsystem or pathway that their identifiers have in BiGG, VMH, KEGG or MetaCyc, so a group may be only a fragment of its pathway.
The model names genes by KEGG entries, such as ftl:FTL_1554. These are probably homologs, not this organism's own genes.

1. Succinate Thiokinase, EC 6.2.1.5
   ATP + CoA + Succinate ⇌ ADP + Phosphate + Succinyl-CoA  (cytosol)
   Genes: ftl:FTL_1554 or fth:FTH_1504

2. 2-oxoacid dehydrogenase family protein, EC 2.3.1.61
   Succinyl-CoA + Dihydrolipoamide-E ⇌ S-Succinyldihydrolipoamide-E + CoA  (cytosol)
   Genes: ftu:FTT_0077

3. 2-oxoglutarate dehydrogenase E1 component, putative / oxoglutarate decarboxylase, putative / alpha-ketoglutaric dehydrogenase, putative, EC 1.2.4.2
   3-Carboxy-1-hydroxypropyl-ThPP + Enzyme N6-(lipoyl)lysine ⇌ TPP + S-Succinyldihydrolipoamide-E  (cytosol)
   Genes: fth:FTH_1720

4. 2-Oxoglutarate Dehydrogenase E1 Component, Putative / Oxoglutarate Decarboxylase, Putative / Alpha-Ketoglutaric Dehydrogenase, Putative, EC 1.2.4.2
   2-Oxoglutarate + TPP + H+ → 3-Carboxy-1-hydroxypropyl-ThPP + CO2  (cytosol)
   Genes: fth:FTH_1720

5. Complex_II, EC 1.3.5.1
   Succinate + Q ⇌ Fumarate + QH2  (cytosol)
   Genes: ftl:FTL_1787 or ftl:FTL_1785 or ftu:FTT_0072 or ftl:FTL_1786

6. Fumarate Hydratase, EC 4.2.1.2
   L-Malate ⇌ H2O + Fumarate  (cytosol)
   Genes: ftl:FTL_0525 or ftl:FTL_0217

7. Malate Dehydrogenase (Nad), EC 1.1.1.299, 1.1.1.37
   NAD + L-Malate ⇌ NADH + Oxaloacetate + H+  (cytosol)
   Genes: ftl:FTL_0987

8. Citrate Synthase, EC 2.3.3.1, 2.3.3.16, 2.3.3.3
   Acetyl-CoA + Oxaloacetate + H2O → CoA + Citrate + H+  (cytosol)
   Genes: ftq:RO31_0076

9. Aconitate Hydratase, EC 4.2.1.3, 4.2.1.4
   Citrate ⇌ H2O + cis-Aconitate  (cytosol)
   Genes: ftl:FTL_1772

10. Aconitate Hydratase, Cytoplasmic, Putative / Citrate Hydro-Lyase/Aconitase, Putative, EC 4.2.1.3
   cis-Aconitate + H2O ⇌ Isocitrate  (cytosol)
   Genes: ftl:FTL_1772

11. Isocitrate:Nadp+ Oxidoreductase, EC 1.1.1.42
   NADP + Isocitrate ⇌ NADPH + H+ + Oxalosuccinate  (cytosol)
   Genes: ftl:FTL_0588

12. IDH (ambiguous), EC 1.1.1.42, 4.1.1.-
   Oxalosuccinate + H+ → CO2 + 2-Oxoglutarate  (cytosol)
   Genes: ftl:FTL_0588

Genes: ftq:RO31_0076, ftl:FTL_1554, fth:FTH_1504, ftl:FTL_1787, ftl:FTL_1785, ftu:FTT_0072, ftl:FTL_1786, ftu:FTT_0077, ftl:FTL_0525, ftl:FTL_0217, fth:FTH_1720, ftl:FTL_1772, ftl:FTL_0987, ftl:FTL_0588

Subsystem: Citrate cycle (TCA cycle)